Cardiolipin Biosynthesis CL(i-12:0/15:0/i-19:0/23:0) (SMP0311721)

Organism: Mus musculus
Category: Metabolite Pathway / Metabolic

Description
Cardiolipin (CL) is an important component of the inner mitochondrial membrane where it constitutes about 20% of the total lipid composition. It is essential for the optimal function of numerous enzymes that are involved in mitochondrial energy metabolism (Wikipedia). Cardiolipin biosynthesis occurs mainly in the mitochondria, but there also exists an alternative synthesis route for CDP-diacylglycerol that takes place in the endoplasmic reticulum. This second route may supplement this pathway. All membrane-localized enzymes are coloured dark green in the image. First, dihydroxyacetone phosphate (or glycerone phosphate) from glycolysis is used by the cytosolic enzyme glycerol-3-phosphate dehydrogenase [NAD(+)] to synthesize sn-glycerol 3-phosphate. Second, the mitochondrial outer membrane enzyme glycerol-3-phosphate acyltransferase esterifies an acyl-group to the sn-1 position of sn-glycerol 3-phosphate to form 1-acyl-sn-glycerol 3-phosphate (lysophosphatidic acid or LPA). Third, the enzyme 1-acyl-sn-glycerol-3-phosphate acyltransferase converts LPA into phosphatidic acid (PA or 1,2-diacyl-sn-glycerol 3-phosphate) by esterifying an acyl-group to the sn-2 position of the glycerol backbone. PA is then transferred to the inner mitochondrial membrane to continue cardiolipin synthesis. Fourth, magnesium-dependent phosphatidate cytidylyltransferase catalyzes the conversion of PA into CDP-diacylglycerol. Fifth, CDP-diacylglycerol--glycerol-3-phosphate 3-phosphatidyltransferase synthesizes phosphatidylglycerophosphate (PGP). Sixth, phosphatidylglycerophosphatase and protein-tyrosine phosphatase dephosphorylates PGP to form phosphatidylglycerol (PG). Last, cardiolipin synthase catalyzes the synthesis of cardiolipin by transferring a phosphatidyl group from a second CDP-diacylglycerol to PG. It requires a divalent metal cation cofactor.

References
PMID 3027100, PMID 3755721, PMID 3015943, PMID 1721057, PMID 16682971, PMID 16141072